Nucleotide Metabolism in Desulfovibrio desulfuricans subsp desulfuricans str ATCC 27774
Subsystem of EMBL GEMs Desulfovibrio desulfuricans subsp desulfuricans str ATCC 27774, a genome-scale metabolic model of Desulfovibrio desulfuricans subsp desulfuricans str ATCC 27774. It holds 4 reactions and 4 genes.
The model file names no subsystems; reactions are grouped by the subsystem or pathway that their identifiers have in BiGG, VMH, KEGG or MetaCyc, so a group may be only a fragment of its pathway.

1. Adenylate kinase (Inorganic triphosphate) (ADK2), EC 2.7.4.3
   AMP + Inorganic triphosphate <=> ADP + Diphosphate  (cytosol)
   Genes: WP_012625576.1

2. CMP deaminase (CMPDAi), EC 3.5.4.12
   CMP + H+ + H2O => Ammonium + UMP  (cytosol)
   Genes: WP_012625241.1

3. CTP synthase  NH3 (CTPS1), EC 6.3.4.2
   ATP + Ammonium + UTP => ADP + CTP + 2 H+ + Phosphate  (cytosol)
   Genes: WP_012624607.1

4. 5-Methylcytosine aminohydrolase (MCSNAH), EC 3.5.4.1
   H+ + H2O + 5-Methylcytosine <=> Ammonium + Thymine  (cytosol)
   Genes: WP_012625651.1